A KEGG organism pathway
Organism: Mycobacterium tuberculosis RGTB327 (Prokaryotes > Bacteria > Actinomycetota > Mycobacterium)
Genes are placed on KEGG's reference pathway by orthology. The organism may not use every step.

## Reaction sequence 1
1) Acetyl-CoA <=> Acetyl phosphate. Acetyl-CoA + Orthophosphate <=> CoA + Acetyl phosphate (R00230, EC 2.3.1.8). Catalysed by phosphate acetyltransferase: MRGA327_02585.
2) Acetyl phosphate <=> Acetate. ATP + Acetate <=> ADP + Acetyl phosphate (R00315, EC 2.7.2.1). Catalysed by acetate kinase: MRGA327_02590.

## Reaction sequence 2 (genes listed for only part of it)
1) Acetyl-CoA => Pyruvate. 2 Reduced ferredoxin + Acetyl-CoA + CO2 + 2 H+ <=> 2 Oxidized ferredoxin + Pyruvate + CoA (R01196, EC 1.2.7.11). Catalysed by 2-oxoglutarate/2-oxoacid ferredoxin oxidoreductase subunit alpha: MRGA327_15140; 2-oxoglutarate/2-oxoacid ferredoxin oxidoreductase subunit beta: MRGA327_15135.
2) Pyruvate => Phosphoenolpyruvate. ATP + Pyruvate + Orthophosphate <=> AMP + Phosphoenolpyruvate + Diphosphate (R00206, EC 2.7.9.1). Catalysed by pyruvate, orthophosphate dikinase: MRGA327_07040.
3) Phosphoenolpyruvate => Oxaloacetate. Reaction R00345. No gene is listed for this step.
- Alternative to steps 2-3: Pyruvate => Oxaloacetate. ATP + Pyruvate + HCO3- <=> ADP + Orthophosphate + Oxaloacetate (R00344, EC 6.4.1.1). Catalysed by pyruvate carboxylase: MRGA327_18240.
4) Oxaloacetate => (S)-Malate. (S)-Malate + NAD+ <=> Oxaloacetate + NADH + H+ (R00342, EC 1.1.1.37). Catalysed by malate dehydrogenase: MRGA327_07780.
5) (S)-Malate <=> Fumarate. Reaction R01082. No gene is listed for this step.
6) Fumarate <=> Succinate. Quinone + Succinate <=> Hydroquinone + Fumarate (R02164, EC 1.3.5.1). Catalysed by succinate dehydrogenase flavoprotein subunit: sdhA (MRGA327_01585); succinate dehydrogenase iron-sulfur subunit: MRGA327_01580, sdhB (MRGA327_20460); succinate dehydrogenase membrane anchor subunit: MRGA327_20435; succinate dehydrogenase iron-sulfur subunit: MRGA327_09750; succinate dehydrogenase subunit C: MRGA327_09755; succinate dehydrogenase subunit D: MRGA327_09760.
7) Succinate => Succinyl-CoA. ATP + Succinate + CoA <=> ADP + Orthophosphate + Succinyl-CoA (R00405, EC 6.2.1.5). Catalysed by succinyl-CoA synthetase alpha subunit: MRGA327_05990; succinyl-CoA synthetase beta subunit: sucC (MRGA327_05985).
8) Succinyl-CoA => 2-Oxoglutarate. 2 Reduced ferredoxin + Succinyl-CoA + CO2 + 2 H+ <=> 2 Oxidized ferredoxin + 2-Oxoglutarate + CoA (R01197, EC 1.2.7.11, 1.2.7.3). Catalysed by 2-oxoglutarate/2-oxoacid ferredoxin oxidoreductase subunit alpha: MRGA327_15140; 2-oxoglutarate/2-oxoacid ferredoxin oxidoreductase subunit beta: MRGA327_15135.
9) 2-Oxoglutarate => Isocitrate. Isocitrate + NADP+ <=> 2-Oxoglutarate + CO2 + NADPH + H+ (R00267, EC 1.1.1.42). Catalysed by isocitrate dehydrogenase: MRGA327_00425, MRGA327_20585.
10) Isocitrate => cis-Aconitate. Reaction R01900. No gene is listed for this step.
11) cis-Aconitate => Citrate. Reaction R01325. No gene is listed for this step.
12) Citrate => (3S)-Citryl-CoA. Reaction R01322. No gene is listed for this step.
13) (3S)-Citryl-CoA => Oxaloacetate + Acetyl-CoA. Reaction R00354. No gene is listed for this step.

## Further reactions
- Acetyl-CoA => Malonyl-CoA. ATP + Acetyl-CoA + HCO3- <=> ADP + Orthophosphate + Malonyl-CoA (R00742, EC 6.4.1.2). Catalysed by acetyl-CoA carboxylase biotin carboxyl carrier protein: MRGA327_19810.
- (S)-Methylmalonyl-CoA => (R)-Methylmalonyl-CoA. (R)-Methylmalonyl-CoA <=> (S)-Methylmalonyl-CoA (R02765, EC 5.1.99.1). Catalysed by methylmalonyl-CoA/ethylmalonyl-CoA epimerase: MRGA327_08280.
- Acetoacetyl-CoA => Acetyl-CoA. 2 Acetyl-CoA <=> CoA + Acetoacetyl-CoA (R00238, EC 2.3.1.9). Catalysed by acetyl-CoA C-acetyltransferase: MRGA327_01560, MRGA327_05390, MRGA327_06710, MRGA327_08285.
- 10-Formyltetrahydrofolate => 5,10-Methenyltetrahydrofolate. 5,10-Methenyltetrahydrofolate + H2O <=> 10-Formyltetrahydrofolate + H+ (R01655, EC 3.5.4.9). Catalysed by methylenetetrahydrofolate dehydrogenase (NADP+) / methenyltetrahydrofolate cyclohydrolase: MRGA327_20700.
- 5,10-Methenyltetrahydrofolate => 5,10-Methylenetetrahydrofolate. 5,10-Methylenetetrahydrofolate + NADP+ <=> 5,10-Methenyltetrahydrofolate + NADPH (R01220, EC 1.5.1.5). Catalysed by methylenetetrahydrofolate dehydrogenase (NADP+) / methenyltetrahydrofolate cyclohydrolase: MRGA327_20700.
- Acetate => Acetyl-CoA. ATP + Acetate + CoA <=> AMP + Diphosphate + Acetyl-CoA (R00235, EC 6.2.1.1). Catalysed by acetyl-CoA synthetase: MRGA327_22575.

The pathway described above: Carbon fixation pathways in prokaryotes - Mycobacterium tuberculosis RGTB327
KEGG pathway mtg00720
Class: Metabolism > Energy metabolism

## Modules complete in this genome
- Phosphate acetyltransferase-acetate kinase pathway, acetyl-CoA => acetate (M00579)
